AGORA2 Streptococcus mutans TCI 125: Pyrimidine synthesis
Organism: Streptococcus mutans TCI 125
23 reactions and 30 genes.

1. Carbamoyl-Phosphate Synthase (Glutamine-Hydrolysing), EC 6.3.5.5
   2 ATP + L-glutamine + H2O + Bicarbonate → 2 ADP + Carbamoyl phosphate + L-glutamate + 2 H+ + phosphate  (cytosol)
   Genes: (K75_RS0103795 or WP_002267234.1) and K75_RS0103800

2. aspartate carbamoyltransferase, EC 2.1.3.2
   L-aspartate + Carbamoyl phosphate → N-Carbamoyl-L-aspartate + H+ + phosphate  (cytosol)
   Genes: (K75_RS0103790 or WP_002271922.1) or (ptcA [WP_002282737.1] or K75_RS0101090)

3. Dihydroorotase, EC 3.5.2.3
   (S)-dihydroorotate + H2O ⇌ N-Carbamoyl-L-aspartate + H+  (cytosol)
   Genes: K75_RS0105355 or WP_002271375.1

4. CTP Synthase (Glutamine), EC 6.3.4.2
   ATP + L-glutamine + H2O + UTP → ADP + CTP + L-glutamate + 2 H+ + phosphate  (cytosol)
   Genes: K75_RS0100415 or (K75_RS0101415 or WP_002271220.1)

5. dihydoorotic acid dehydrogenase (quinone8), EC 1.3.5.2
   (S)-dihydroorotate + Ubiquinone-8 → Orotate + Ubiquinol-8  (cytosol)
   Genes: (K75_RS0102635 or K75_RS0105400) and (K75_RS0105405 or WP_002269128.1)

6. Orotidine-5-phosphate pyrophosphate phosphoribosyltransferase, EC 2.4.2.10
   Orotate + 5-Phospho-alpha-D-ribose 1-diphosphate → Orotidine 5-phosphate + Diphosphate  (cytosol)
   Genes: (K75_RS0105390 or WP_002265562.1) or (K75_RS0100185 or purF [WP_002263130.1])

7. Orotidine-5-Phosphate Decarboxylase, EC 4.1.1.23
   H+ + Orotidine 5-phosphate → CO2 + UMP  (cytosol)
   Genes: K75_RS0105395 or WP_002271045.1

8. dihydroorotic acid (menaquinone-8), EC 1.3.5.2
   (S)-dihydroorotate + Menaquinone 8 → Menaquinol 8 + Orotate  (cytosol)
   Genes: (K75_RS0102635 or K75_RS0105400) and (K75_RS0105405 or WP_002269128.1)

9. Uridine Kinase (ATP:Uridine), EC 2.7.1.213, 2.7.1.48
   ATP + Uridine → ADP + H+ + UMP  (cytosol)
   Genes: K75_RS0106085 or WP_002262709.1

10. cytidine kinase (dCTP:Cytidine), EC 2.7.1.48
   Cytidine + dCTP → CMP + dCDP + H+  (cytosol)
   Genes: K75_RS0106085

11. cytidine kinase (dUTP:Cytidine), EC 2.7.1.48
   Cytidine + dUTP → CMP + dUDP + H+  (cytosol)
   Genes: K75_RS0106085

12. cytidine kinase (dATP:Cytidine), EC 2.7.1.48
   Cytidine + dATP → CMP + dADP + H+  (cytosol)
   Genes: K75_RS0106085

13. cytidine kinase (dGTP:Cytidine), EC 2.7.1.48
   Cytidine + dGTP → CMP + dGDP + H+  (cytosol)
   Genes: K75_RS0106085

14. cytidine kinase (dTTP:Cytidine), EC 2.7.1.48
   Cytidine + dTTP → CMP + dTDP + H+  (cytosol)
   Genes: K75_RS0106085

15. uridine kinase (GTP:Uridine), EC 2.7.1.48
   GTP + Uridine → GDP + H+ + UMP  (cytosol)
   Genes: K75_RS0106085 or WP_002262709.1

16. uridine kinase (ITP:Uridine), EC 2.7.1.48
   ITP(3-) + Uridine → H+ + IDP(3-) + UMP  (cytosol)
   Genes: K75_RS0106085 or WP_002262709.1

17. uridine kinase (UTP:Uridine), EC 2.7.1.48
   Uridine + UTP → H+ + UDP + UMP  (cytosol)
   Genes: K75_RS0106085

18. uridine kinase (dCTP:Uridine), EC 2.7.1.48
   dCTP + Uridine → dCDP + H+ + UMP  (cytosol)
   Genes: K75_RS0106085

19. uridine kinase (dUTP:Uridine), EC 2.7.1.48
   dUTP + Uridine → dUDP + H+ + UMP  (cytosol)
   Genes: K75_RS0106085

20. uridine kinase (dATP:Uridine), EC 2.7.1.48
   dATP + Uridine → dADP + H+ + UMP  (cytosol)
   Genes: K75_RS0106085

21. uridine kinase (dGTP:Uridine), EC 2.7.1.48
   dGTP + Uridine → dGDP + H+ + UMP  (cytosol)
   Genes: K75_RS0106085

22. uridine kinase (dTTP:Uridine), EC 2.7.1.48
   dTTP + Uridine → dTDP + H+ + UMP  (cytosol)
   Genes: K75_RS0106085

23. yUMP synthetase, EC 4.2.1.70
   alpha-D-Ribose 5-phosphate + uracil ⇌ H2O + Pseudouridine 5-phosphate  (cytosol)
   Genes: (K75_RS0105080 and K75_RS0100365) or (unknown gene and K75_RS0103770 and unknown genes and K75_RS0102840 and (WP_002271039.1 or K75_RS0107555))

Genes: K75_RS0103790, WP_002271922.1, ptcA, K75_RS0101090, K75_RS0103795, WP_002267234.1, K75_RS0103800, K75_RS0100415, K75_RS0101415, WP_002271220.1, K75_RS0102635, K75_RS0105400, K75_RS0105405, WP_002269128.1, K75_RS0105355, WP_002271375.1, K75_RS0105395, WP_002271045.1, K75_RS0105390, WP_002265562.1, K75_RS0100185, purF, K75_RS0106085, WP_002262709.1, K75_RS0105080, K75_RS0100365, K75_RS0103770, K75_RS0102840, WP_002271039.1, K75_RS0107555